Starch and sucrose metabolism in Streptococcus agalactiae GB00020
Subsystem of AGORA2 Streptococcus agalactiae GB00020, a genome-scale metabolic model of Streptococcus agalactiae GB00020, version 2.01. It holds 19 reactions and 12 genes.

1. beta-fructofuranosidase (FFSD), EC 3.2.1.26
   H2O + Sucrose 6-phosphate => D-Fructose + D-Glucose 6-phosphate  (cytosol)

2. glycogen synthase (ADPGlc) (GLCS1), EC 2.4.1.21
   ADP alpha-D-glucoside(2-) => ADP + Glycogen + H+  (cytosol)
   Genes: SAG0305_RS114245

3. glycogen phosphorylase (GLCP)
   Glycogen + phosphate => D-Glucose 1-phosphate  (cytosol)
   Genes: SAG0305_RS115315 or glgP

4. 3 phospho D glyceroyl phosphate alpha D glucose 1 phosphate 6 phosphotransferase (G16BPSi)
   3-Phospho-D-glyceroyl phosphate + D-Glucose 1-phosphate => 3-Phospho-D-glycerate + Alpha-D-Glucose 1,6-bisphosphate  (cytosol)
   Genes: SAG0305_RS113980

5. D Glucose 1 phosphate D glucose 1 phosphate 6 phosphotransferase irreversible (G1PPTi)
   2 D-Glucose 1-phosphate + H+ => Alpha-D-Glucose 1,6-bisphosphate + D-glucose  (cytosol)
   Genes: WP_001062634.1

6. Sucrose:sucrose 1F-beta-D-fructosyltransferase (S1FBFRCTSLT)
   2 Sucrose <=> 1F-beta-D-Fructosylsucrose + D-glucose  (cytosol)
   Genes: WP_000276184.1 or SAG0305_RS112945

7. Maltodextrin phosphorylase (maltopentaose) (MLTP1), EC 2.4.1.1
   maltopentaose + phosphate <=> D-Glucose 1-phosphate + Maltotetraose  (cytosol)
   Genes: glgP or SAG0305_RS115315

8. Maltodextrin phosphorylase (maltohexaose) (MLTP2), EC 2.4.1.1
   Maltohexaose + phosphate <=> D-Glucose 1-phosphate + maltopentaose  (cytosol)
   Genes: SAG0305_RS115315 or glgP

9. Maltodextrin phosphorylase (maltoheptaose) (MLTP3), EC 2.4.1.1
   maltoheptaose + phosphate <=> D-Glucose 1-phosphate + Maltohexaose  (cytosol)
   Genes: SAG0305_RS115315 or glgP

10. Amylomaltase (maltohexaose) (AMALT4), EC 2.4.1.25
   Maltose + Maltohexaose => D-glucose + maltoheptaose  (cytosol)
   Genes: SAG0305_RS115320

11. Amylomaltase (maltopentaose) (AMALT3), EC 2.4.1.25
   Maltose + maltopentaose => D-glucose + Maltohexaose  (cytosol)
   Genes: SAG0305_RS115320

12. Amylomaltase (maltotetraose) (AMALT2), EC 2.4.1.25
   Maltose + Maltotetraose => D-glucose + maltopentaose  (cytosol)
   Genes: SAG0305_RS115320

13. maltose-6-phosphate hydrolase (MALT6PH), EC 3.2.1.122
   H2O + Maltose 6-phosphate => D-Glucose 6-phosphate + D-glucose  (cytosol)

14. Maltodextrin Glucosidase (Maltotriose) (MLTG1), EC 3.2.1.20
   H2O + maltotriose => D-glucose + Maltose  (cytosol)

15. Amylomaltase (maltotriose) (AMALT1), EC 2.4.1.25
   Maltose + maltotriose => D-glucose + Maltotetraose  (cytosol)
   Genes: SAG0305_RS115320

16. maltose O-acetyltransferase (MALTATr), EC 2.3.1.79
   Acetyl-CoA + Maltose <=> Acetyl-maltose + CoA  (cytosol)
   Genes: SAG0305_RS111720

17. pullulane hydrolysis by alpha-1,6 pullulanase and alpha-amylase (PULLe), EC 3.2.1.41
   399 H2O + pullulan (n=1200 repeat units, alpha-1,4 and alph-1,6 bounds) => 400 maltotriose  (extracellular space)

18. trehalose-6-phosphate hydrolase (TRE6PH), EC 3.2.1.93
   H2O + alpha,alpha-Trehalose 6-phosphate => D-Glucose 6-phosphate + D-glucose  (cytosol)
   Genes: SAG0305_RS119810

19. Alpha, Alpha-Trehalase (TREH), EC 3.2.1.28
   H2O + Trehalose => 2 D-glucose  (cytosol)
   Genes: WP_000966723.1 or SAG0305_RS115010

Genes: SAG0305_RS115320, SAG0305_RS113980, WP_001062634.1, SAG0305_RS115315, glgP, SAG0305_RS114245, SAG0305_RS111720, WP_000276184.1, SAG0305_RS112945, SAG0305_RS119810, WP_000966723.1, SAG0305_RS115010